A KEGG organism pathway
Organism: Blochmannia endosymbiont of Camponotus modoc (Prokaryotes > Bacteria > Enterobacteria > Blochmanniella)
The steps and any description are KEGG's general ones. This genome's genes are matched to them by orthology.

Reaction sequence 1:
1) 5-Phospho-alpha-D-ribose 1-diphosphate <=> 1-(5-Phospho-D-ribosyl)-ATP. 1-(5-Phospho-D-ribosyl)-ATP + Diphosphate <=> ATP + 5-Phospho-alpha-D-ribose 1-diphosphate (R01071, EC 2.4.2.17). Catalysed by ATP phosphoribosyltransferase: hisG (M9396_00070).
2) 1-(5-Phospho-D-ribosyl)-ATP => Phosphoribosyl-AMP. 1-(5-Phospho-D-ribosyl)-ATP + H2O <=> Phosphoribosyl-AMP + Diphosphate (R04035, EC 3.6.1.31). Catalysed by phosphoribosyl-AMP cyclohydrolase / phosphoribosyl-ATP pyrophosphohydrolase: hisIE (M9396_00035).
3) Phosphoribosyl-AMP => 5-(5-Phospho-D-ribosylaminoformimino)-1-(5-phosphoribosyl)-imidazole-4-carboxamide. Phosphoribosyl-AMP + H2O <=> 5-(5-Phospho-D-ribosylaminoformimino)-1-(5-phosphoribosyl)-imidazole-4-carboxamide (R04037, EC 3.5.4.19). Catalysed by phosphoribosyl-AMP cyclohydrolase / phosphoribosyl-ATP pyrophosphohydrolase: hisIE.
4) 5-(5-Phospho-D-ribosylaminoformimino)-1-(5-phosphoribosyl)-imidazole-4-carboxamide <=> N-(5'-Phospho-D-1'-ribulosylformimino)-5-amino-1-(5''-phospho-D-ribosyl)-4-imidazolecarboxamide (R04640, EC 5.3.1.16). Catalysed by phosphoribosylformimino-5-aminoimidazole carboxamide ribotide isomerase: hisA (M9396_00045).
5) N-(5'-Phospho-D-1'-ribulosylformimino)-5-amino-1-(5''-phospho-D-ribosyl)-4-imidazolecarboxamide => D-erythro-1-(Imidazol-4-yl)glycerol 3-phosphate. N-(5'-Phospho-D-1'-ribulosylformimino)-5-amino-1-(5''-phospho-D-ribosyl)-4-imidazolecarboxamide + L-Glutamine <=> D-erythro-1-(Imidazol-4-yl)glycerol 3-phosphate + 1-(5'-Phosphoribosyl)-5-amino-4-imidazolecarboxamide + L-Glutamate (R04558, EC 4.3.2.10). Catalysed by imidazole glycerol-phosphate synthase subunit HisF: hisF (M9396_00040).
6) D-erythro-1-(Imidazol-4-yl)glycerol 3-phosphate => 3-(Imidazol-4-yl)-2-oxopropyl phosphate. D-erythro-1-(Imidazol-4-yl)glycerol 3-phosphate <=> 3-(Imidazol-4-yl)-2-oxopropyl phosphate + H2O (R03457, EC 4.2.1.19). Catalysed by imidazoleglycerol-phosphate dehydratase / histidinol-phosphatase: hisB (M9396_00055).
7) 3-(Imidazol-4-yl)-2-oxopropyl phosphate <=> L-Histidinol phosphate. L-Histidinol phosphate + 2-Oxoglutarate <=> 3-(Imidazol-4-yl)-2-oxopropyl phosphate + L-Glutamate (R03243, EC 2.6.1.9). Catalysed by histidinol-phosphate aminotransferase: hisC (M9396_00060).
8) L-Histidinol phosphate => L-Histidinol. L-Histidinol phosphate + H2O <=> L-Histidinol + Orthophosphate (R03013, EC 3.1.3.15). Catalysed by imidazoleglycerol-phosphate dehydratase / histidinol-phosphatase: hisB.
9) L-Histidinol => L-Histidinal. L-Histidinol + NAD+ <=> L-Histidinal + NADH + H+ (R03012, EC 1.1.1.23). Catalysed by histidinol dehydrogenase: hisD (M9396_00065).
10) L-Histidinal => L-Histidine. L-Histidinal + H2O + NAD+ <=> L-Histidine + NADH + H+ (R01163, EC 1.1.1.23). Catalysed by histidinol dehydrogenase: hisD.

This pathway is Histidine metabolism - Blochmannia endosymbiont of Camponotus modoc.
KEGG pathway bem00340
Class: Metabolism > Amino acid metabolism
